Arginine and proline metabolism in Staphylococcus aureus A8117
Subsystem of AGORA2 Staphylococcus aureus A8117, a genome-scale metabolic model of Staphylococcus aureus A8117, version 2.01. It holds 24 reactions and 26 genes.

- 5-Deoxyadenosine + H2O → 5-deoxyribose + Adenine in the cytosol. 5-deoxyadenosine nuclosidase, no gene assigned.
- N(2)-acetyl-L-ornithine + 2-Oxoglutarate ⇌ 2-acetamido-5-oxopentanoate + L-glutamate in the cytosol. acetylornithine transaminase (EC 2.6.1.11), encoded by 553574.3.689_7.peg or 553574.3.699_7.peg.
- N(2)-acetyl-L-ornithine + L-glutamate ⇌ N-acetyl-L-glutamate(2-) + Ornithine in the cytosol. ornithine transacetylase (EC 2.3.1.35), encoded by 553574.3.1941_17.peg.
- N-acetyl-L-glutamate(2-) + ATP → N-acetyl-L-gamma-glutamyl phosphate(3-) + ADP in the cytosol. acetylglutamate kinase (EC 2.7.2.8), encoded by 553574.3.688_19_1.peg.
- 2-Oxoglutarate + Ornithine → L-Glutamate 5-semialdehyde + L-glutamate in the cytosol. ornithine transaminase (EC 2.6.1.13), encoded by SGAG_RS07725.
- S-Adenosyl-L-methionine + H+ → S-Adenosylmethioninamine + CO2 in the cytosol. Adenosylmethionine Decarboxylase (EC 4.1.1.50), no gene assigned.
- Allophanate + H2O + 3 H+ → 2 CO2 + 2 Ammonium in the cytosol. allophanate hydrolase (EC 3.5.1.54), encoded by (SGAG_RS13210 or SGAG_RS06595) and (SGAG_RS06600 or SGAG_RS13205).
- 4-Guanidinobutanamide + H2O → 4-Guanidinobutanoate + Ammonium in the cytosol. amidase (EC 3.5.1.4), encoded by SGAG_RS13855.
- H2O + 2-Phenylacetamide → Ammonium + phenylacetate in the cytosol. amidase (EC 3.5.1.4), encoded by SGAG_RS13855.
- Acetamide + H2O → Acetate + Ammonium in the cytosol. amidase (EC 3.5.1.4), encoded by SGAG_RS13855.
- Acrylamide + H2O → acrylate + Ammonium in the cytosol. amidase (EC 3.5.1.4), encoded by SGAG_RS13855.
- L-arginine + H2O → L-citrulline + Ammonium in the cytosol. Arginine deiminase (EC 3.5.3.6), encoded by SGAG_RS11820.
- L-arginine + H+ → agmatinium(2+) + CO2 in the cytosol. arginine decarboxylase (EC 4.1.1.19), encoded by SGAG_RS16080.
- agmatinium(2+) + H2O → Putrescine + Urea in the cytosol. agmatinase (EC 3.5.3.11), no gene assigned.
- H2O + 2 H+ + Urea → CO2 + 2 Ammonium in the cytosol. urease (EC 3.5.1.5), encoded by (SGAG_RS09570 and SGAG_RS09565 and SGAG_RS09575) or (SGAG_RS09585 and SGAG_RS09595 and SGAG_RS09590 and SGAG_RS09580).
- ATP + CO2 + Ammonium ⇌ ADP + Carbamoyl phosphate + 2 H+ in the cytosol. Carbamate kinase (EC 2.7.2.2), encoded by SGAG_RS04410 or SGAG_RS11805.
- 2-Oxoglutarate + erythro-4-hydroxy-L-glutamate(1-) → 4-hydroxy-2-oxoglutarate(2-) + L-glutamate in the cytosol. L-Erythro-4-Hydroxyglutamate:2-Oxoglutarate Aminotransferase (EC 2.6.1.1), encoded by SGAG_RS13790.
- 5-Methylthioadenosine + H2O → 5-Methylthio-D-ribose + Adenine in the cytosol. methylthioadenosine nucleosidase (EC 3.2.2.16), encoded by SGAG_RS06550 and SGAG_RS06550.
- L-arginine + H+ + NADPH + O2 → H2O + NADP+ + N-(omega)-Hydroxyarginine in the cytosol. Nitric Oxide Synthase (Intermediate Forming) (EC 1.14.13.39), encoded by SGAG_RS13685.
- NADPH + 2 N-(omega)-Hydroxyarginine + 2 O2 → 2 L-citrulline + 2 H2O + H+ + NADP+ + 2 Nitric oxide in the cytosol. N-(omega)-Hydroxyarginine,NADPH:oxygen oxidoreductase (nitric-oxide-forming) (EC 1.14.13.165), encoded by SGAG_RS13685.
- NADP+ + L-proline ⇌ 1-Pyrroline-5-carboxylate + 2 H+ + NADPH in the cytosol. L-ProlineNADP+ 5-oxidoreductase (EC 1.5.1.2), encoded by SGAG_RS06085.
- NAD+ + L-proline → 1-Pyrroline-5-carboxylate + 2 H+ + NADH in the cytosol. L-ProlineNAD+ 5-Oxidoreductase (EC 1.5.1.2, 1.5.99.8), encoded by SGAG_RS06085.
- FAD + L-proline → 1-Pyrroline-5-carboxylate + FADH2 + H+ in the cytosol. Proline Dehydrogenase (EC 1.5.-.-, 1.5.99.8), encoded by SGAG_RS07315.
- trans-4-hydroxy-L-proline + FAD ⇌ L-1-Pyrroline-3-hydroxy-5-carboxylate + FADH2 + H+ in the cytosol. Proline dehydrogenase (trans-4-Hydroxy-L-proline) (EC 1.5.99.8), encoded by SGAG_RS07315.

Genes: 553574.3.688_19_1.peg, 553574.3.689_7.peg, 553574.3.699_7.peg, SGAG_RS13210, SGAG_RS06595, SGAG_RS06600, SGAG_RS13205, SGAG_RS13855, SGAG_RS11820, SGAG_RS16080, SGAG_RS04410, SGAG_RS11805, SGAG_RS13790, SGAG_RS06550, SGAG_RS13685, SGAG_RS07725, 553574.3.1941_17.peg, SGAG_RS06085, SGAG_RS07315, SGAG_RS09570, SGAG_RS09565, SGAG_RS09575, SGAG_RS09585, SGAG_RS09595, SGAG_RS09590, SGAG_RS09580